Arginine and Proline Metabolism in an organism or community that the file does not name
Subsystem of target_model_temp_malcoa (kaist-sbml/gem), a genome-scale metabolic model of an organism or community that the file does not name. It holds 35 reactions and 70 genes.

reaction | equation | compartment | EC | gene rule | PMID
4HGLSD: L-4-hydroxyglutamate semialdehyde dehydrogenase | H2O + L-4-Hydroxyglutamate semialdehyde + Nicotinamide adenine dinucleotide => L-erythro-4-Hydroxyglutamate + Nicotinamide adenine dinucleotide - reduced + 2 H+ | cytoplasm | 1.2.1, 1.2.1.88 | SVEN_RS25780 | -
EHGLAT: L-erythro-4-Hydroxyglutamate:2-oxoglutarate aminotransferase | L-erythro-4-Hydroxyglutamate + 2-Oxoglutarate => 4-Hydroxy-2-oxoglutarate + L-Glutamate | cytoplasm | 2.6.1.23 | SVEN_RS23155 or SVEN_RS07920 or SVEN_RS21525 or SVEN_RS16920 | -
DDPGA: 2-dehydro-3-deoxy-phosphogluconate aldolase | 4-Hydroxy-2-oxoglutarate <=> Glyoxylate + Pyruvate | cytoplasm | 4.1.3.16, 4.1.3.42 | SCO0852 or SVEN_RS09780 or SCO3495 | -
ACGS: N-acetylglutamate synthase | Acetyl-CoA + L-Glutamate => H+ + Coenzyme A + N-Acetyl-L-glutamate | cytoplasm | 2.3.1.1 | SVEN_RS05735 or SVEN_RS35005 | -
ACGK: acetylglutamate kinase | ATP + N-Acetyl-L-glutamate => N-Acetyl-L-glutamyl 5-phosphate + ADP | cytoplasm | 2.7.2.8 | SVEN_RS35000 or SVEN_RS05730 | -
AGPR: N-acetyl-g-glutamyl-phosphate reductase | Phosphate + Nicotinamide adenine dinucleotide phosphate + N-Acetyl-L-glutamate 5-semialdehyde <=> N-Acetyl-L-glutamyl 5-phosphate + Nicotinamide adenine dinucleotide phosphate - reduced + H+ | cytoplasm | 1.2.1.38 | SVEN_RS05740 or SVEN_RS35010 | -
ORNTAC: ornithine transacetylase | N2-Acetyl-L-ornithine + L-Glutamate <=> N-Acetyl-L-glutamate + Ornithine | cytoplasm | 2.3.1.35 | SVEN_RS05735 or SVEN_RS35005 | -
OCBTi: ornithine carbamoyltransferase (irreversible) | Carbamoyl phosphate + Ornithine => L-Citrulline + Phosphate + H+ | cytoplasm | - | SVEN_RS28770 | -
ARGSS: argininosuccinate synthase | L-Aspartate + ATP + L-Citrulline => AMP + Diphosphate + H+ + N(omega)-(L-Arginino)succinate | cytoplasm | 6.3.4.5 | SVEN_RS05745 | -
ARGSL: argininosuccinate lyase | N(omega)-(L-Arginino)succinate <=> Fumarate + L-Arginine | cytoplasm | 4.3.2.1 | SVEN_RS05710 | -
ARGD: Arginine Deiminase | H2O + L-Arginine => L-Citrulline + Ammonium | cytoplasm | - | SVEN_RS35190 or SVEN_RS28765 | -
ORNDC: Ornithine Decarboxylase | Ornithine + H+ => CO2 + Putrescine | cytoplasm | 4.1.1.17 | SCO6035 | -
PTRCTA: Putrescine Transaminase | Putrescine + 2-Oxoglutarate => 4-Aminobutanal + L-Glutamate | cytoplasm | 2.6.1.29, 2.6.1.82 | SVEN_RS27175 or SVEN_RS05725 or SVEN_RS26385 or SVEN_RS31975 or SVEN_RS34995 or SVEN_RS24265 or SVEN_RS01080 or SVEN_RS16710 or SVEN_RS26500 or SVEN_RS30585 or SVEN_RS22390 | -
ABUTD: Aminobutyraldehyde dehydrogenase | Nicotinamide adenine dinucleotide + 4-Aminobutanal + H2O => Nicotinamide adenine dinucleotide - reduced + 2 H+ + 4-Aminobutanoate | cytoplasm | 1.2.1.-, 1.2.1.19, 1.2.1.3 | SVEN_RS26395 or SVEN_RS10005 or SVEN_RS35375 or SVEN_RS05885 or SVEN_RS06470 or SVEN_RS12415 or SVEN_RS22155 or SVEN_RS01540 or SVEN_RS22740 or SVEN_RS00585 or SVEN_RS27650 or SVEN_RS26525 or SVEN_RS00940 or SVEN_RS16190 or SVEN_RS02380 or SVEN_RS33565 or SVEN_RS15285 or SVEN_RS26455 | -
ABTA: 4-aminobutyrate transaminase | 2-Oxoglutarate + 4-Aminobutanoate => Succinic semialdehyde + L-Glutamate | cytoplasm | 2.6.1.19 | SVEN_RS27175 or SVEN_RS05725 or SVEN_RS26385 or SVEN_RS31975 or SVEN_RS34995 or SVEN_RS24265 or SVEN_RS01080 or SVEN_RS16710 or SVEN_RS26500 or SVEN_RS30585 or SVEN_RS22390 | -
ACOTA: acetylornithine transaminase | N2-Acetyl-L-ornithine + 2-Oxoglutarate <=> L-Glutamate + N-Acetyl-L-glutamate 5-semialdehyde | cytoplasm | 2.6.1.11 | SVEN_RS27175 or SVEN_RS05725 or SVEN_RS31975 or SVEN_RS34995 or SVEN_RS01080 or SVEN_RS26500 or SVEN_RS30585 or SVEN_RS22390 | -
GLU5K: glutamate 5-kinase | ATP + L-Glutamate => L-Glutamate 5-phosphate + ADP | cytoplasm | 2.7.2.11 | SVEN_RS11660 | -
G5SD: glutamate-5-semialdehyde dehydrogenase | H+ + L-Glutamate 5-phosphate + Nicotinamide adenine dinucleotide phosphate - reduced => L-Glutamate 5-semialdehyde + Nicotinamide adenine dinucleotide phosphate + Phosphate | cytoplasm | 1.2.1.41 | SVEN_RS11650 | -
G5SADs: L-glutamate 5-semialdehyde dehydratase (spontaneous) | L-Glutamate 5-semialdehyde => 1-Pyrroline-5-carboxylate + H2O + H+ | cytoplasm | - | none (spontaneous) | -
P5CD: 1-pyrroline-5-carboxylate dehydrogenase | Nicotinamide adenine dinucleotide + 2 H2O + 1-Pyrroline-5-carboxylate => Nicotinamide adenine dinucleotide - reduced + L-Glutamate + H+ | cytoplasm | 1.2.1.88, 1.5.1.12 | SVEN_RS25780 | -
P5CR: pyrroline-5-carboxylate reductase | 1-Pyrroline-5-carboxylate + 2 H+ + Nicotinamide adenine dinucleotide phosphate - reduced => Nicotinamide adenine dinucleotide phosphate + L-Proline | cytoplasm | 1.5.1.2 | SVEN_RS15820 | -
PUTA3: L-Glutamate 5-semialdehyde:NAD+ oxidoreductase | L-Glutamate 5-semialdehyde + H2O + Nicotinamide adenine dinucleotide => L-Glutamate + 2 H+ + Nicotinamide adenine dinucleotide - reduced | cytoplasm | 1.2.1.88, 1.5.1.12 | SVEN_RS25780 | -
SSALy: succinate-semialdehyde dehydrogenase (NADP) | Nicotinamide adenine dinucleotide phosphate + H2O + Succinic semialdehyde => Succinate + Nicotinamide adenine dinucleotide phosphate - reduced + 2 H+ | cytoplasm | 1.2.1.16, 1.2.1.79 | SVEN_RS26395 or SVEN_RS10005 or SVEN_RS35375 or SVEN_RS05885 or SVEN_RS06470 or SVEN_RS12415 or SVEN_RS22155 or SVEN_RS01540 or SVEN_RS22740 or SVEN_RS00585 or SVEN_RS27650 or SVEN_RS26525 or SVEN_RS00940 or SVEN_RS16190 or SVEN_RS02380 or SVEN_RS33565 or SVEN_RS15285 or SVEN_RS26455 or SVEN_RS26395 or SVEN_RS10005 or SVEN_RS35375 or SVEN_RS05885 or SVEN_RS06470 or SVEN_RS12415 or SVEN_RS22155 or SVEN_RS01540 or SVEN_RS22740 or SVEN_RS00585 or SVEN_RS27650 or SVEN_RS26525 or SVEN_RS00940 or SVEN_RS16190 or SVEN_RS02380 or SVEN_RS33565 or SVEN_RS15285 or SVEN_RS26455 | -
ORNTA: ornithine transaminase | Ornithine + 2-Oxoglutarate => L-Glutamate 5-semialdehyde + L-Glutamate | cytoplasm | 2.6.1.13 | SVEN_RS27175 or SVEN_RS05725 or SVEN_RS26385 or SVEN_RS31975 or SVEN_RS34995 or SVEN_RS01080 or SVEN_RS16710 or SVEN_RS26500 or SVEN_RS27085 or SVEN_RS30585 or SVEN_RS22390 | -
ADMDC: adenosylmethionine decarboxylase | H+ + S-Adenosyl-L-methionine => CO2 + S-Adenosylmethioninamine | cytoplasm | 4.1.1.50 | - | -
APCS: aminopropylcadaverine synthase | S-Adenosylmethioninamine + 1,5-Diaminopentane => H+ + 5-Methylthioadenosine + N-3-aminopropyl-1,5-diaminopentane | cytoplasm | 2.5.1, 2.5.1.16 | SVEN_RS16900 | -
MTAN: methylthioadenosine nucleosidase | H2O + 5-Methylthioadenosine => 5-Methylthio-D-ribose + Adenine | cytoplasm | 3.2.2.16, 3.2.2.9 | SCO5431 | -
AGMD: agmatine deiminase | Agmatine + H2O => Ammonium + N-Carbamoylputrescine | cytoplasm | - | SVEN_RS35165 or SVEN_RS35135 or SVEN_RS35120 or SVEN_RS25830 | -
CPTRCA: N-carbamoylputrescine amidase | 2 H+ + H2O + N-Carbamoylputrescine => Ammonium + CO2 + Putrescine | cytoplasm | - | SVEN_RS30580 | -
AGMT: agmatinase | H2O + Agmatine => Putrescine + Urea | cytoplasm | 3.5.3.11 | SVEN_RS12570 | -
UREA: urease | Urea + H2O + 2 H+ => 2 Ammonium + CO2 | cytoplasm | 3.5.1.5 | (SVEN_RS04030 and SVEN_RS04035 and SVEN_RS04040) or (SCO5525 and SVEN_RS04030) | -
AMPTASEPG: aminopeptidase (pro-gly) | H2O + L-Prolinylglycine => L-Proline + Glycine | cytoplasm | - | SVEN_RS11905 or SVEN_RS11955 or SVEN_RS08090 or SVEN_RS11905 or SVEN_RS11955 or SVEN_RS08090 | -
CBPS: carbamoyl-phosphate synthase (glutamine-hydrolysing) | L-Glutamine + Bicarbonate + 2 ATP + H2O => 2 H+ + L-Glutamate + 2 ADP + Phosphate + Carbamoyl phosphate | cytoplasm | 6.3.5.5 | SVEN_RS05265 and SVEN_RS05270 | -
HPROb: L-hydroxyproline reductase (NADP) | L-1-Pyrroline-3-hydroxy-5-carboxylate + 2 H+ + Nicotinamide adenine dinucleotide phosphate - reduced => Nicotinamide adenine dinucleotide phosphate + trans-4-Hydroxy-L-proline | cytoplasm | 1.5.1.12, 1.5.1.2 | SVEN_RS15820 | -
PHCD: L-1-pyrroline-3-hydroxy-5-carboxylate dehydrogenase | Nicotinamide adenine dinucleotide + 2 H2O + L-1-Pyrroline-3-hydroxy-5-carboxylate => L-erythro-4-Hydroxyglutamate + H+ + Nicotinamide adenine dinucleotide - reduced | cytoplasm | 1.2.1.88, 1.5.1, 1.5.1.12 | SVEN_RS25780 | -